One subsystem of Diaphorobacter-nitroreducens (paromita98/RECONSTRUCTION-OF-GENOME-SCALE-METABOLIC-MODEL), a genome-scale metabolic model of Diaphorobacter nitroreducens: 5 reactions and 2 genes.

1. D-glucose-6-phosphate aldose-ketose-isomerase, EC 5.3.1.9
   D-glucose-6-phosphate <-> D-fructose-6-phosphate  (cytosol)
   Genes: NZ_CP016278_1_2470790_2469285

2. beta-D-Glucose 6-phosphate ketol-isomerase, EC 5.3.1.9
   beta-D-Glucose 6-phosphate <-> D-fructose-6-phosphate  (cytosol)
   Genes: NZ_CP016278_1_2470790_2469285

3. D-Mannose 6-phosphate 1,6-phosphomutase, EC 5.4.2.8, 2.7.5.7
   D-mannose-6-phosphate <-> D-Mannose1-phosphate  (cytosol)
   Genes: NZ_CP016278_1_1094786_1093458

4. alpha-D-Glucose 6-phosphate ketol-isomerase, EC 5.3.1.9
   D-glucose-6-phosphate <-> beta-D-Glucose 6-phosphate  (cytosol)
   Genes: NZ_CP016278_1_2470790_2469285

5. alpha-D-Glucose 6-phosphate ketol-isomerase, EC 5.3.1.9
   6-O-phosphonato-alpha-D-glucopyranose <-> 6-O-phosphonato-beta-D-fructofuranose  (cytosol)
   Genes: NZ_CP016278_1_2470790_2469285

Genes: NZ_CP016278_1_2470790_2469285, NZ_CP016278_1_1094786_1093458

Subsystem: GDP-mannose biosynthesis